Organism: Homo sapiens
Category: Metabolite Pathway / Metabolic

Description:
A triglyceride (TG, triacylglycerol, TAG, or triacylglyceride) is an ester derived from glycerol and three fatty acids. Triglycerides are the main constituents of body fat in humans and other animals, as well as vegetable fat. They are also present in the blood to enable the bidirectional transference of adipose fat and blood glucose from the liver, and are a major component of human skin oils. (Wikipedia) De novo biosynthesis of triglycerides is also known as the phosphatidic acid pathway, and it is mainly associated with the liver and adipose tissue. All membrane-localized enzymes are coloured dark green in the image. First, dihydroxyacetone phosphate (or glycerone phosphate) from glycolysis is used by the cytosolic enzyme glycerol-3-phosphate dehydrogenase [NAD(+)] to synthesize sn-glycerol 3-phosphate. Second, the mitochondrial outer membrane enzyme glycerol-3-phosphate acyltransferase esterifies an acyl-group to the sn-1 position of sn-glycerol 3-phosphate to form 1-acyl-sn-glycerol 3-phosphate (lysophosphatidic acid or LPA). The next three steps are localized to the endoplasmic reticulum membrane. The enzyme 1-acyl-sn-glycerol-3-phosphate acyltransferase converts LPA into phosphatidic acid (1,2-diacyl-sn-glycerol 3-phosphate) by esterifying an acyl-group to the sn-2 position of the glycerol backbone. Next, magnesium-dependent phosphatidate phosphatase catalyzes the conversion of phosphatidic acid into diacylglycerol. Last, the enzyme diacylglycerol O-acyltransferase synthesizes triacylglycerol from diacylglycerol and a fatty acyl-CoA.

Steps:
1. NADH + Dihydroxyacetone phosphate + Hydrogen Ion => NAD + Glycerol 3-phosphate; catalysed by Glycerol-3-phosphate dehydrogenase [NAD(+)], cytoplasmic (GPD1)
2. Anteisopentacosanoyl-CoA + Glycerol 3-phosphate => Coenzyme A + LPA(a-25:0/0:0); catalysed by Glycerol-3-phosphate acyltransferase 1, mitochondrial (GPAM)
3. LPA(a-25:0/0:0) + Pentadecanoyl-CoA => Coenzyme A + PA(a-25:0/15:0); catalysed by 1-acyl-sn-glycerol-3-phosphate acyltransferase alpha (AGPAT1)
4. PA(a-25:0/15:0) + Water => DG(a-25:0/15:0/0:0) + Phosphate; catalysed by Phosphatidate phosphatase LPIN1 (LPIN1)
5. DG(a-25:0/15:0/0:0) + Pentadecanoyl-CoA => Coenzyme A + TG(a-25:0/15:0/15:0); catalysed by Diacylglycerol O-acyltransferase 1 (DGAT1)

Linked pathways:
Glycolysis via Dihydroxyacetone phosphate

Proteins:
Glycerol-3-phosphate acyltransferase 1, mitochondrial (GPAM, Q9HCL2); Glycerol-3-phosphate dehydrogenase [NAD(+)], cytoplasmic (GPD1, P21695); 1-acyl-sn-glycerol-3-phosphate acyltransferase alpha (AGPAT1, Q99943); Diacylglycerol O-acyltransferase 1 (DGAT1, O75907); Phosphatidate phosphatase LPIN1 (LPIN1, Q14693)

Metabolites:
Anteisopentacosanoyl-CoA; Coenzyme A; DG(a-25:0/15:0/0:0); Dihydroxyacetone phosphate; Glycerol 3-phosphate; Hydrogen Ion; LPA(a-25:0/0:0); NAD; NADH; PA(a-25:0/15:0); Pentadecanoyl-CoA; Phosphate; TG(a-25:0/15:0/15:0); Water

References:
PMID 18238778, PMID 21873652, PMID 16214399, PMID 8944226, PMID 24549054, PMID 7772607, PMID 14702039, PMID 17974005

Pathway: De Novo Triacylglycerol Biosynthesis TG(a-25:0/15:0/15:0) (SMP0038855, PW039759)